NT5011 (franciscozorrilla/melanie_screen_GEMs): Galactose metabolism
Organism: an organism or community that the file does not name
4 reactions and 3 genes.
The model file names no subsystems; reactions are grouped by the subsystem or pathway that their identifiers have in BiGG, VMH, KEGG or MetaCyc, so a group may be only a fragment of its pathway.

1. Galactose 1 phosphate uridylyltransferase (GALT), EC 2.7.7.64
   Alpha-D-Galactose 1-phosphate + H+ + UTP ⇌ Diphosphate + UDPgalactose  (cytosol)
   Genes: NZ_LR027880_1_1169

2. Raffinose galactohydrolase (RAFGH), EC 3.2.1.22
   H2O + Raffinose → D-Galactose + Sucrose  (cytosol)
   Genes: NZ_LR027880_1_1539

3. Beta-glucuronidase (tryptophanyl) (GLCAASE3)
   H2O + Tryptophanyl-beta-D-glucuronide → D-Glucuronate + H+ + L-Tryptophan  (cytosol)
   Genes: NZ_LR027880_1_3086

4. Glucuronosyltransferase (tryptophanyl) (GLCURT)
   L-Tryptophan + UDP-D-glucuronate ⇌ UDP + Tryptophanyl-beta-D-glucuronide  (cytosol)